One subsystem of Model Exported from COBRA Toolbox (hongzhonglu/yeast_GEM_multi_omics_analysis), a genome-scale metabolic model of Saccharomyces cerevisiae S288C: 13 reactions and 19 genes.

1. phosphoglucomutase
   D-glucose 6-phosphate ⇌ D-glucose 1-phosphate  (cytoplasm)
   Genes: PGM2 or PGM1

2. phosphopentomutase
   alpha-D-ribose 1-phosphate(2-) ⇌ ribose-5-phosphate  (cytoplasm)
   Genes: PGM1 or PGM2 or PRM15

3. phosphoribosylpyrophosphate synthetase
   ATP + ribose-5-phosphate → AMP + H+ + PRPP  (cytoplasm)
   Genes: (PRS1 and PRS2) or (PRS1 and PRS3) or (PRS1 and PRS4) or (PRS2 and PRS5) or (PRS4 and PRS5)

4. ribose-5-phosphate isomerase
   D-ribulose 5-phosphate ⇌ ribose-5-phosphate  (cytoplasm)
   Genes: RKI1

5. transketolase 1
   D-xylulose 5-phosphate + ribose-5-phosphate ⇌ glyceraldehyde 3-phosphate + sedoheptulose 7-phosphate  (cytoplasm)
   Genes: TKL2 or TKL1

6. transaldolase
   glyceraldehyde 3-phosphate + sedoheptulose 7-phosphate ⇌ D-erythrose 4-phosphate + D-fructose 6-phosphate  (cytoplasm)
   Genes: NQM1 or TAL1

7. transketolase 2
   D-erythrose 4-phosphate + D-xylulose 5-phosphate ⇌ D-fructose 6-phosphate + glyceraldehyde 3-phosphate  (cytoplasm)
   Genes: TKL2 or TKL1

8. D-Gluconate:NADP+ 5-oxidoreductase
   H+ + NADPH + 5-dehydro-D-gluconate → NADP(+) + D-gluconate  (cytoplasm)

9. glucose 6-phosphate dehydrogenase
   D-glucose 6-phosphate + NADP(+) → 6-O-phosphono-D-glucono-1,5-lactone + H+ + NADPH  (cytoplasm)
   Genes: ZWF1

10. 6-phosphogluconolactonase
   6-O-phosphono-D-glucono-1,5-lactone + H2O → 6-phospho-D-gluconate + H+  (cytoplasm)
   Genes: SOL4 or SOL3

11. phosphogluconate dehydrogenase
   6-phospho-D-gluconate + NADP(+) → carbon dioxide + D-ribulose 5-phosphate + NADPH  (cytoplasm)
   Genes: GND2 or GND1

12. ribulose 5-phosphate 3-epimerase
   D-ribulose 5-phosphate ⇌ D-xylulose 5-phosphate  (cytoplasm)
   Genes: RPE1

13. 6-phosphogluconate phosphatase
   6-phospho-D-gluconate + H2O → phosphate + D-gluconate  (cytoplasm)
   Note: metabolites observed in metabolomics data (PR #156) | model.S(610,3928) curated (PR #222)

Genes: SOL4, SOL3, ZWF1, PGM2, PGM1, GND2, GND1, PRM15, PRS1, PRS2, PRS3, PRS4, PRS5, RKI1, RPE1, NQM1, TAL1, TKL2, TKL1

Subsystem: Pentose phosphate pathway